erythro-tetrahydrobiopterin biosynthesis I in an organism or community that the file does not name
Subsystem of 382_genome (pavan-kumar-s/community_modelling), a genome-scale metabolic model of an organism or community that the file does not name. It holds 5 reactions and 1 gene.

- H2O + GTP → 2 H+ + Formate + 7,8-Dihydroneopterin 3'-triphosphate in the cytosol. GTP 7,8-8,9-dihydrolase (EC 3.5.4.16), encoded by NODE_1_778386_777727.
- H2O + Formamidopyrimidine nucleoside triphosphate ⇌ H+ + Formate + 2,5-Diaminopyrimidine nucleoside triphosphate in the cytosol. formamidopyrimidine nucleoside triphosphate amidohydrolase (EC 3.5.4.16), encoded by NODE_1_778386_777727.
- 2,5-Diaminopyrimidine nucleoside triphosphate ⇌ 2,5-Diamino-6-(5'-triphosphoryl-3',4'-trihydroxy-2'-oxopentyl)- amino-4-oxopyrimidine in the cytosol. 2,5-Diaminopyrimidine nucleoside triphosphate mutase (EC 3.5.4.16), encoded by NODE_1_778386_777727.
- 2,5-Diamino-6-(5'-triphosphoryl-3',4'-trihydroxy-2'-oxopentyl)- amino-4-oxopyrimidine → H2O + 7,8-Dihydroneopterin 3'-triphosphate in the cytosol. 2-Amino-4-hydroxy-6-(erythro-1,2,3-trihydroxypropyl) dihydropteridine triphosphate hydrolase (EC 3.5.4.16), encoded by NODE_1_778386_777727.
- H2O + GTP → H+ + Formamidopyrimidine nucleoside triphosphate in the cytosol. GTP 8,9-hydrolase (EC 3.5.4.16), encoded by NODE_1_778386_777727.